DNA replication - Rhodopseudomonas palustris HaA2
KEGG pathway rpb03030
Organism: Rhodopseudomonas palustris HaA2 (Prokaryotes > Bacteria > Alphaproteobacteria > Rhodopseudomonas)
Projected from a reference pathway through KEGG orthologs, so not all of it need apply to this organism.
Class: Genetic Information Processing > Replication and repair

[Genes]
RPB_0398: DNA polymerase III, epsilon subunit [K02342; EC 2.7.7.7]
RPB_2601: DNA polymerase III, alpha subunit [K02337; EC 2.7.7.7]
RPB_0668: DNA polymerase III, subunits gamma and tau [K02343; EC 2.7.7.7]
RPB_2680: DNA polymerase III, delta prime subunit [K02341; EC 2.7.7.7]
RPB_0387: DNA polymerase III, delta subunit [K02340; EC 2.7.7.7]
RPB_2482: DNA polymerase III, chi subunit [K02339; EC 2.7.7.7]
RPB_0002: DNA polymerase III, beta subunit [K02338; EC 2.7.7.7]
RPB_2458: primary replicative DNA helicase [K02314; EC 5.6.2.3]
RPB_4132: DNA primase [K02316; EC 2.7.7.101]
RPB_2713: single-strand binding protein [K03111]
RPB_1342: RNase HI [K03469; EC 3.1.26.4]
RPB_1081: RNase HII [K03470; EC 3.1.26.4]
RPB_0848: DNA polymerase I [K02335; EC 2.7.7.7]
RPB_2008: DNA ligase, NAD-dependent [K01972; EC 6.5.1.2]
